AGORA2 Bacillus atrophaeus ATCC 9372 1: Glycerophospholipid metabolism (part 2 of 2)
Organism: Bacillus atrophaeus ATCC 9372 1
198 reactions and 78 genes.

reaction | equation | compartment | EC | gene rule | PMID
G3PATI14: isotetradecanoyl-glycerol-3-phosphate O-acyltransferase | Glycerol 3-phosphate + proton + fa1coa,Iso-C14:0 CoA Isotetradecanoyl-CoA => 1-isotetradecanoyl-sn-glycerol 3-phosphate (12-methyl-tridecanoyl, iso-C14) + Coenzyme A | cytosol | 2.3.1.15 | plsY [WP_010788825.1] or (BATRMS_RS05890 and BATRMS_RS10575) | -
ACOAAGPATI14: isotetradecanoyl-1-acylglycerol-3-phosphate O-acyltransferase | 1-isotetradecanoyl-sn-glycerol 3-phosphate (12-methyl-tridecanoyl, iso-C14) + fa1coa,Iso-C14:0 CoA Isotetradecanoyl-CoA => Coenzyme A + proton + 1,2-diisotetradecanoyl-sn-glycerol 3-phosphate (12-methyl-tridecanoyl, iso-C14) | cytosol | 2.3.1.51 | AAHT65_RS12060 [WP_003327800.1] or BATRMS_RS09070 | -
DASYNI14: isotetradecanoyl-phosphatidate cytidylyltransferase | CTP + proton + 1,2-diisotetradecanoyl-sn-glycerol 3-phosphate (12-methyl-tridecanoyl, iso-C14) => CDP-1,2-diisotetradecanoylglycerol (12-methyl-tridecanoyl, iso-C14) + Diphosphate | cytosol | 2.7.7.41 | WP_003328909.1 or BATRMS_RS05565 | -
PGSAI14: isotetradecanoyl-CDPdiacylglycerolsn-glycerol-3-phosphate 3-phosphatidyltransferase | CDP-1,2-diisotetradecanoylglycerol (12-methyl-tridecanoyl, iso-C14) + Glycerol 3-phosphate => CMP + proton + Phosphatidylglycerophosphate (12-methyltridecanoyl, iso-C14) | cytosol | 2.7.8.5 | pgsA [WP_003328870.1] or BATRMS_RS05380 | -
PGPPI14: isotetradecanoyl-Phosphatidylglycerophosphate phosphohydrolase | Water + Phosphatidylglycerophosphate (12-methyltridecanoyl, iso-C14) => Phosphatidylglycerol (12-methyltridecanoyl, iso-C14) + hydrogenphosphate | cytosol | 3.1.3.27 | AAHT65_RS01945 [WP_003327092.1] or WP_003325703.1 | -
PSSAI14: isotetradecanoyl-CDPdiacylglycerol-serine O-phosphatidyltransferase | CDP-1,2-diisotetradecanoylglycerol (12-methyl-tridecanoyl, iso-C14) + L-serine => CMP + proton + Phosphatidylserine (12-methyl-tridecanoyl, iso-C14) | cytosol | 2.7.8.8 | BATRMS_RS12320 or pssA [WP_003327934.1] | -
PSDI14: isotetradecanoyl-phosphatidylserine decarboxylase | proton + Phosphatidylserine (12-methyl-tridecanoyl, iso-C14) => Carbon dioxide + Phosphatidylethanolamine (12-methyl-tridecanoyl, iso-C14) | cytosol | 4.1.1.65 | WP_003327937.1 or BATRMS_RS12330 | -
G3PATI15: isopentadecanoyl-glycerol-3-phosphate O-acyltransferase | Glycerol 3-phosphate + proton + fa3coa,Iso-C15:0 CoA Isopentadecanoyl-CoA => 1-isopentadecanoyl-sn-glycerol 3-phosphate (13-methyl-tetradecanoyl, iso-C15) + Coenzyme A | cytosol | 2.3.1.15 | plsY [WP_010788825.1] or (BATRMS_RS05890 and BATRMS_RS10575) | -
ACOAAGPATI15: isopentadecanoyl-1-acylglycerol-3-phosphate O-acyltransferase | 1-isopentadecanoyl-sn-glycerol 3-phosphate (13-methyl-tetradecanoyl, iso-C15) + fa3coa,Iso-C15:0 CoA Isopentadecanoyl-CoA => Coenzyme A + proton + 1,2-diisopentadecanoyl-sn-glycerol 3-phosphate (13-methyl-tetradecanoyl, iso-C15) | cytosol | 2.3.1.51 | BATRMS_RS09070 or AAHT65_RS12060 [WP_003327800.1] | -
DASYNI15: isopentadecanoyl-phosphatidate cytidylyltransferase | CTP + proton + 1,2-diisopentadecanoyl-sn-glycerol 3-phosphate (13-methyl-tetradecanoyl, iso-C15) => CDP-1,2-diisopentadecanoylglycerol (13-methyl-tetradecanoyl, iso-C15) + Diphosphate | cytosol | 2.7.7.41 | WP_003328909.1 or BATRMS_RS05565 | -
PGSAI15: isopentadecanoyl-CDPdiacylglycerolsn-glycerol-3-phosphate 3-phosphatidyltransferase | CDP-1,2-diisopentadecanoylglycerol (13-methyl-tetradecanoyl, iso-C15) + Glycerol 3-phosphate => CMP + proton + Phosphatidylglycerophosphate (13-methyltetradecanoyl, iso-C15) | cytosol | 2.7.8.5 | BATRMS_RS05380 or pgsA [WP_003328870.1] | -
PGPPI15: isopentadecanoyl-Phosphatidylglycerophosphate phosphohydrolase | Water + Phosphatidylglycerophosphate (13-methyltetradecanoyl, iso-C15) => Phosphatidylglycerol (13-methyltetradecanoyl, iso-C15) + hydrogenphosphate | cytosol | 3.1.3.27 | WP_003325703.1 or AAHT65_RS01945 [WP_003327092.1] | -
PSSAI15: isopentadecanoyl-CDPdiacylglycerol-serine O-phosphatidyltransferase | CDP-1,2-diisopentadecanoylglycerol (13-methyl-tetradecanoyl, iso-C15) + L-serine => CMP + proton + Phosphatidylserine (13-methyl-tetradecanoyl, iso-C15) | cytosol | 2.7.8.8 | pssA [WP_003327934.1] or BATRMS_RS12320 | -
PSDI15: isopentadecanoyl-phosphatidylserine decarboxylase | proton + Phosphatidylserine (13-methyl-tetradecanoyl, iso-C15) => Carbon dioxide + Phosphatidylethanolamine (13-methyl-tetradecanoyl, iso-C15) | cytosol | 4.1.1.65 | WP_003327937.1 or BATRMS_RS12330 | -
G3PATI16: isohexadecanoyl-glycerol-3-phosphate O-acyltransferase | Glycerol 3-phosphate + proton + fa6coa,Iso-C16:0 CoA Isohexadecanoyl-CoA => 1-isohexadecanoyl-sn-glycerol 3-phosphate (14-methyl-pentadecanoyl, iso-C16) + Coenzyme A | cytosol | 2.3.1.15 | plsY [WP_010788825.1] or (BATRMS_RS10575 and BATRMS_RS05890) | -
ACOAAGPATI16: isohexadecanoyl-1-acylglycerol-3-phosphate O-acyltransferase | 1-isohexadecanoyl-sn-glycerol 3-phosphate (14-methyl-pentadecanoyl, iso-C16) + fa6coa,Iso-C16:0 CoA Isohexadecanoyl-CoA => Coenzyme A + proton + 1,2-diisohexadecanoyl-sn-glycerol 3-phosphate (14-methyl-pentadecanoyl, iso-C16) | cytosol | 2.3.1.51 | BATRMS_RS09070 or AAHT65_RS12060 [WP_003327800.1] | -
DASYNI16: isohexadecanoyl-phosphatidate cytidylyltransferase | CTP + proton + 1,2-diisohexadecanoyl-sn-glycerol 3-phosphate (14-methyl-pentadecanoyl, iso-C16) => CDP-1,2-diisohexadecanoylglycerol (14-methyl-pentadecanoyl, iso-C16) + Diphosphate | cytosol | 2.7.7.41 | BATRMS_RS05565 or WP_003328909.1 | -
PGSAI16: isohexadecanoyl-CDPdiacylglycerolsn-glycerol-3-phosphate 3-phosphatidyltransferase | CDP-1,2-diisohexadecanoylglycerol (14-methyl-pentadecanoyl, iso-C16) + Glycerol 3-phosphate => CMP + proton + Phosphatidylglycerophosphate (14-methylpentadecanoyl, iso-C16) | cytosol | 2.7.8.5 | BATRMS_RS05380 or pgsA [WP_003328870.1] | -
PGPPI16: isohexadecanoyl-Phosphatidylglycerophosphate phosphohydrolase | Water + Phosphatidylglycerophosphate (14-methylpentadecanoyl, iso-C16) => Phosphatidylglycerol (14-methylpentadecanoyl, iso-C16) + hydrogenphosphate | cytosol | 3.1.3.27 | WP_003325703.1 or AAHT65_RS01945 [WP_003327092.1] | -
PSSAI16: isohexadecanoyl-CDPdiacylglycerol-serine O-phosphatidyltransferase | CDP-1,2-diisohexadecanoylglycerol (14-methyl-pentadecanoyl, iso-C16) + L-serine => CMP + proton + Phosphatidylserine (14-methyl-pentadecanoyl, iso-C16) | cytosol | 2.7.8.8 | pssA [WP_003327934.1] or BATRMS_RS12320 | -
PSDI16: isohexadecanoyl-phosphatidylserine decarboxylase | proton + Phosphatidylserine (14-methyl-pentadecanoyl, iso-C16) => Carbon dioxide + Phosphatidylethanolamine (14-methyl-pentadecanoyl, iso-C16) | cytosol | 4.1.1.65 | WP_003327937.1 or BATRMS_RS12330 | -
G3PATI17: isoheptadecanoyl-glycerol-3-phosphate O-acyltransferase | Glycerol 3-phosphate + fa11coa, Iso-C17:0 CoA Isoheptadecanoyl-CoA => 1-isoheptadecanoyl-sn-glycerol 3-phosphate (15-methyl-hexadecanoyl, iso-C17) + Coenzyme A | cytosol | 2.3.1.15 | plsY [WP_010788825.1] or (BATRMS_RS05890 and BATRMS_RS10575) | -
ACOAAGPATI17: isoheptadecanoyl-1-acylglycerol-3-phosphate O-acyltransferase | 1-isoheptadecanoyl-sn-glycerol 3-phosphate (15-methyl-hexadecanoyl, iso-C17) + fa11coa, Iso-C17:0 CoA Isoheptadecanoyl-CoA => Coenzyme A + 1,2-diisoheptadecanoyl-sn-glycerol 3-phosphate (15-methyl-hexadecanoyl, iso-C17) | cytosol | 2.3.1.51 | BATRMS_RS09070 or AAHT65_RS12060 [WP_003327800.1] | -
DASYNI17: isoheptadecanoyl-phosphatidate cytidylyltransferase | CTP + proton + 1,2-diisoheptadecanoyl-sn-glycerol 3-phosphate (15-methyl-hexadecanoyl, iso-C17) => CDP-1,2-diisoheptadecanoylglycerol (15-methyl-hexadecanoyl, iso-C17) + Diphosphate | cytosol | 2.7.7.41 | BATRMS_RS05565 or WP_003328909.1 | -
PGSAI17: isoheptadecanoyl-CDPdiacylglycerolsn-glycerol-3-phosphate 3-phosphatidyltransferase | CDP-1,2-diisoheptadecanoylglycerol (15-methyl-hexadecanoyl, iso-C17) + Glycerol 3-phosphate => CMP + proton + Phosphatidylglycerophosphate (15-methyl-hexadecanoyl, iso-C17) | cytosol | 2.7.8.5 | BATRMS_RS05380 or pgsA [WP_003328870.1] | -
PGPPI17: isoheptadecanoyl-Phosphatidylglycerophosphate phosphohydrolase | Water + Phosphatidylglycerophosphate (15-methyl-hexadecanoyl, iso-C17) => Phosphatidylglycerol (15-methyl-hexadecanoyl, iso-C17) + hydrogenphosphate | cytosol | 3.1.3.27 | AAHT65_RS01945 [WP_003327092.1] or WP_003325703.1 | -
PSSAI17: isoheptadecanoyl-CDPdiacylglycerol-serine O-phosphatidyltransferase | CDP-1,2-diisoheptadecanoylglycerol (15-methyl-hexadecanoyl, iso-C17) + L-serine => CMP + proton + Phosphatidylserine (15-methyl-hexadecanoyl, iso-C17) | cytosol | 2.7.8.8 | BATRMS_RS12320 or pssA [WP_003327934.1] | -
PSDI17: isoheptadecanoyl-phosphatidylserine decarboxylase | proton + Phosphatidylserine (15-methyl-hexadecanoyl, iso-C17) => Carbon dioxide + Phosphatidylethanolamine (15-methyl-hexadecanoyl, iso-C17) | cytosol | 4.1.1.65 | WP_003327937.1 or BATRMS_RS12330 | -
G3PCT: glycerol-3-phosphate cytidylyltransferase | CTP + Glycerol 3-phosphate + proton => CDPglycerol + Diphosphate | cytosol | 2.7.7.39 | WP_003326687.1 or WP_003327921.1 or BATRMS_RS11895 or BATRMS_RS12270 | -
G3PD1: Glycerol-3-Phosphate Dehydrogenase (NAD) | Glycerol 3-phosphate + Nicotinamide adenine dinucleotide <=> Dihydroxyacetone phosphate + proton + Nicotinamide adenine dinucleotide - reduced | cytosol | 1.1.1.94 | BATRMS_RS14460 or BATRMS_RS14460 | -
ALKP: Alkaline Phosphatase | Dihydroxyacetone phosphate + Water => glycerone + hydrogenphosphate | cytosol | 3.1.3.1 | WP_003327819.1 or BATRMS_RS19735 or WP_034718108.1 or WP_003327981.1 or BATRMS_RS09155 | -
GPOAT: Acyl-CoA:glycerone-phosphate O-acyltransferase | Acyl coenzyme A + Dihydroxyacetone phosphate <=> 1-acylglycerone 3-phosphate(2-) + Coenzyme A + proton | cytosol | - | metA [WP_003325694.1] or BATRMS_RS14000 | -
G3PD2: glycerol-3-phosphate dehydrogenase (NADP) | Glycerol 3-phosphate + Nicotinamide adenine dinucleotide phosphate => Dihydroxyacetone phosphate + proton + Nicotinamide adenine dinucleotide phosphate - reduced | cytosol | 1.1.1.94 | BATRMS_RS14460 or BATRMS_RS14460 | -
G3PD5: glycerol-3-phosphate dehydrogenase (ubiquinone-8) | Glycerol 3-phosphate + Ubiquinone-8 => Dihydroxyacetone phosphate + Ubiquinol-8 | cytosol | 1.1.99.5 | WP_004429747.1 or WP_003327831.1 | -
G3PD6: glycerol-3-phosphate dehydrogenase (menaquinone-8) | Glycerol 3-phosphate + Menaquinone 8 => Dihydroxyacetone phosphate + Menaquinol 8 | cytosol | 1.1.99.5 | BATRMS_RS09210 | -
G3PD7: glycerol-3-phosphate dehydrogenase (demethylmenaquinone-8) | 2-Demethylmenaquinone 8 + Glycerol 3-phosphate => 2-Demethylmenaquinol 8 + Dihydroxyacetone phosphate | cytosol | 1.1.99.5 | BATRMS_RS09210 | -
G3PD8i: glycerol 3 phosphate dehydrogenase FAD irreversible | Flavin adenine dinucleotide oxidized + Glycerol 3-phosphate => Dihydroxyacetone phosphate + Flavin adenine dinucleotide reduced | cytosol | - | BATRMS_RS09210 or (WP_004429747.1 or WP_003327831.1) | -
PSSA140: Phosphatidylserine syntase (n-C14:0) | CDP-1,2-ditetradecanoylglycerol + L-serine => CMP + proton + phosphatidylserine (ditetradecanoyl, n-C14:0) | cytosol | 2.7.8.8 | BATRMS_RS12320 or pssA [WP_003327934.1] | -
PSD140: Phosphatidylserine decarboxylase (n-C14:0) | proton + phosphatidylserine (ditetradecanoyl, n-C14:0) => Carbon dioxide + phosphatidylethanolamine (ditetradecanoyl, n-C14:0) | cytosol | 4.1.1.65 | BATRMS_RS12330 or WP_003327937.1 | -
AIPDUDPMG: anteisopentadecanoyl-UDP-glucosyltransferase (monoglucosyl) | 1,2-Dianteisopentadecanoyl-sn-glycerol + UDPglucose <=> proton + Monoglucosyl-1,2 dianteisopentadecanoylglycerol + UDP | cytosol | - | BATRMS_RS14005 or BATRMS_RS07185 | -
AIPDUDPG: anteisopentadecanoyl-UDP-glucosyltransferase (diglucosyl) | Monoglucosyl-1,2 dianteisopentadecanoylglycerol + UDPglucose <=> Diglucosyl-1,2 dianteisopentadecanoylglycerol + proton + UDP | cytosol | - | BATRMS_RS14005 or BATRMS_RS07185 | -
APAT: apolipoprotein N acyl transferase | Acetyl-CoA + Water + 2,3,4,5-Tetrahydrodipicolinate <=> N Acetyl L 2 amino 6 oxopimelate + Coenzyme A | cytosol | 2.3.1.- | 903520.3.1444.peg | -
CHCOAL: 6-carboxyhexanoate-CoA ligase | ATP + Coenzyme A + Pimelate => AMP + Pimeloyl-CoA + Diphosphate | cytosol | 6.2.1.14 | - | -
CTPF6PT: CTP:D-fructose-6-phosphate 1-phosphotransferase | CTP + D-Fructose 6-phosphate <=> CDP + D-Fructose 1,6-bisphosphate + proton | cytosol | - | WP_003328098.1 or BATRMS_RS14860 or BATRMS_RS02650 or BATRMS_RS02655 | -
DAGK120: diacylglycerol kinase (n-C12:0) | 1,2-Diacyl-sn-glycerol (didodecanoyl, n-C12:0) + ATP => ADP + proton + 1,2-didodecanoyl-sn-glycerol 3-phosphate | cytosol | 2.7.1.107 | AAHT65_RS10620 [WP_003328434.1] or BATRMS_RS16085 | -
DAGK140: diacylglycerol kinase (n-C14:0) | 1,2-Diacyl-sn-glycerol (ditetradecanoyl, n-C14:0) + ATP => ADP + proton + 1,2-ditetradecanoyl-sn-glycerol 3-phosphate | cytosol | 2.7.1.107 | BATRMS_RS16085 or AAHT65_RS10620 [WP_003328434.1] | -
DAGK141: diacylglycerol kinase (n-C14:1) | 1,2-Diacyl-sn-glycerol (ditetradec-7-enoyl, n-C14:1) + ATP => ADP + proton + 1,2-ditetradec-7-enoyl-sn-glycerol 3-phosphate | cytosol | 2.7.1.107 | BATRMS_RS16085 or AAHT65_RS10620 [WP_003328434.1] | -
DAGK160: diacylglycerol kinase (n-C16:0) | 1,2-Diacyl-sn-glycerol (dihexadecanoyl, n-C16:0) + ATP => ADP + proton + 1,2-dihexadecanoyl-sn-glycerol 3-phosphate | cytosol | 2.7.1.107 | AAHT65_RS10620 [WP_003328434.1] or BATRMS_RS16085 | -
DAGK161: diacylglycerol kinase (n-C16:1) | 1,2-Diacyl-sn-glycerol (dihexadec-9-enoyl, n-C16:1) + ATP => ADP + proton + 1,2-dihexadec-9-enoyl-sn-glycerol 3-phosphate | cytosol | 2.7.1.107 | AAHT65_RS10620 [WP_003328434.1] or BATRMS_RS16085 | -
DAGK180: diacylglycerol kinase (n-C18:0) | 1,2-Diacyl-sn-glycerol (dioctadecanoyl, n-C18:0) + ATP => ADP + proton + 1,2-dioctadecanoyl-sn-glycerol 3-phosphate | cytosol | 2.7.1.107 | BATRMS_RS16085 or AAHT65_RS10620 [WP_003328434.1] | -
DAGK181: diacylglycerol kinase (n-C18:1) | 1,2-Diacyl-sn-glycerol (dioctadec-11-enoyl, n-C18:1) + ATP => ADP + proton + 1,2-dioctadec-11-enoyl-sn-glycerol 3-phosphate | cytosol | 2.7.1.107 | BATRMS_RS16085 or AAHT65_RS10620 [WP_003328434.1] | -
EPCTX: Ethanolamine-Phosphate Cytidylyltransferase | (2-Aminoethyl)phosphonate + CTP + proton => CMP-2-aminoethylphosphonate + Diphosphate | cytosol | 2.7.7.14 | BATRMS_RS16255 | -
GPDDA1: Glycerophosphodiester Phosphodiesterase (Glycerophosphocholine) | sn-Glycero-3-phosphocholine + Water => Choline + Glycerol 3-phosphate + proton | cytosol | 3.1.4.2, 3.1.4.46 | (WP_003327790.1 or WP_003327908.1 or BATRMS_RS19585 or BATRMS_RS09030 or BATRMS_RS15530 or WP_003325865.1) or BATRMS_RS12225 | -
CHOLDH: Choline dehydrogenase (NADP) | Choline + Nicotinamide adenine dinucleotide phosphate <=> betaine aldehyde + proton + Nicotinamide adenine dinucleotide phosphate - reduced | cytosol | - | WP_003327219.1 or WP_003326009.1 or BATRMS_RS18990 or WP_003327930.1 or WP_003327856.1 | -
HMR_0634: Phosphatidylcholine:Sterol O-Acyltransferase | cholesterol + Phosphatidylcholine => lysophosphatidylcholine + cholesterol ester | cytosol | 2.3.1.43 | WP_003328861.1 or WP_003324989.1 or BATRMS_RS03270 | -
LPCHOL23AM: Lysolecithin 2,3-acylmutase | 2-Acyl-Sn-Glycero-3-Phosphocholine <=> lysophosphatidylcholine | cytosol | - | glmM [WP_003327882.1] or BATRMS_RS18075 | -
IAHDGK: anteisoheptadecanoyl-Diacylglycerol kinase | 1,2-Dianteisoheptadecanoyl-sn-glycerol + ATP => ADP + proton + 1,2-dianteisoheptadecanoyl-sn-glycerol 3-phosphate (14-methyl-hexadecanoyl, anteiso-C17) | cytosol | 2.7.1.107 | BATRMS_RS16085 or AAHT65_RS10620 [WP_003328434.1] | -
IAPDGK: anteisopentadecanoyl-Diacylglycerol kinase | 1,2-Dianteisopentadecanoyl-sn-glycerol + ATP => ADP + proton + 1,2-dianteisopentadecanoyl-sn-glycerol 3-phosphate (12-methyl-tetradecanoyl, anteiso-C15) | cytosol | 2.7.1.107 | BATRMS_RS16085 or AAHT65_RS10620 [WP_003328434.1] | -
IHDGK: isoheptadecanoyl-Diacylglycerol kinase | 1,2-Diisoheptadecanoyl-sn-glycerol + ATP => ADP + proton + 1,2-diisoheptadecanoyl-sn-glycerol 3-phosphate (15-methyl-hexadecanoyl, iso-C17) | cytosol | 2.7.1.107 | AAHT65_RS10620 [WP_003328434.1] or BATRMS_RS16085 | -
IHXDGK: isohexadecanoyl-Diacylglycerol kinase | 1,2-Diisohexadecanoyl-sn-glycerol + ATP => ADP + proton + 1,2-diisohexadecanoyl-sn-glycerol 3-phosphate (14-methyl-pentadecanoyl, iso-C16) | cytosol | 2.7.1.107 | AAHT65_RS10620 [WP_003328434.1] or BATRMS_RS16085 | -
IPDGK: isopentadecanoyl-Diacylglycerol kinase | 1,2-Diisopentadecanoyl-sn-glycerol + ATP => ADP + proton + 1,2-diisopentadecanoyl-sn-glycerol 3-phosphate (13-methyl-tetradecanoyl, iso-C15) | cytosol | 2.7.1.107 | BATRMS_RS16085 or AAHT65_RS10620 [WP_003328434.1] | -
ITDGK: isotetradecanoyl-Diacylglycerol kinase | 1,2-Diisotetradecanoyl-sn-glycerol + ATP => ADP + proton + 1,2-diisotetradecanoyl-sn-glycerol 3-phosphate (12-methyl-tridecanoyl, iso-C14) | cytosol | 2.7.1.107 | AAHT65_RS10620 [WP_003328434.1] or BATRMS_RS16085 | -
LPLIPAL1E120: Lysophospholipase L1 (2-acylglycerophosphoethanolamine, n-C12:0) | 1-Acyl-sn-glycero-3-phosphoethanolamine (n-C12:0) + Water => laurate + sn-Glycero-3-phosphoethanolamine + proton | cytosol | 3.1.1.5 | BATRMS_RS03140 | -
GPDDA2: Glycerophosphodiester phosphodiesterase (Glycerophosphoethanolamine) | sn-Glycero-3-phosphoethanolamine + Water => Ethanolamine + Glycerol 3-phosphate + proton | cytosol | 3.1.4.46 | (BATRMS_RS15530 or WP_003325865.1 or WP_003327908.1 or WP_003327790.1 or BATRMS_RS09030 or BATRMS_RS19585) or BATRMS_RS12225 | -
LPLIPAL1E140: Lysophospholipase L1 (2-acylglycerophosphoethanolamine, n-C14:0) | 1-Acyl-sn-glycero-3-phosphoethanolamine (n-C14:0) + Water => sn-Glycero-3-phosphoethanolamine + proton + tetradecanoate (n-C14:0) | cytosol | 3.1.1.5 | BATRMS_RS03140 | -
LPLIPAL1E141: Lysophospholipase L1 (2-acylglycerophosphoethanolamine, n-C14:1) | 1-Acyl-sn-glycero-3-phosphoethanolamine (n-C14:1) + Water => sn-Glycero-3-phosphoethanolamine + proton + tetradecenoate (n-C14:1) | cytosol | 3.1.1.5 | BATRMS_RS03140 | -
LPLIPAL1E160: Lysophospholipase L1 (2-acylglycerophosphoethanolamine, n-C16:0) | 1-Acyl-sn-glycero-3-phosphoethanolamine (n-C16:0) + Water => sn-Glycero-3-phosphoethanolamine + proton + Hexadecanoate (n-C16:0) | cytosol | 3.1.1.5 | BATRMS_RS03140 | -
LPLIPAL1E161: Lysophospholipase L1 (2-acylglycerophosphoethanolamine, n-C16:1) | 1-Acyl-sn-glycero-3-phosphoethanolamine (n-C16:1) + Water => sn-Glycero-3-phosphoethanolamine + proton + Hexadecenoate (n-C16:1) | cytosol | 3.1.1.5 | BATRMS_RS03140 | -
LPLIPAL1E180: Lysophospholipase L1 (2-acylglycerophosphoethanolamine, n-C18:0) | 1-Acyl-sn-glycero-3-phosphoethanolamine (n-C18:0) + Water => sn-Glycero-3-phosphoethanolamine + proton + octadecanoate (n-C18:0) | cytosol | 3.1.1.5 | BATRMS_RS03140 | -
LPLIPAL1E181: Lysophospholipase L1 (2-acylglycerophosphoethanolamine, n-C18:1) | 1-Acyl-sn-glycero-3-phosphoethanolamine (n-C18:1) + Water => sn-Glycero-3-phosphoethanolamine + proton + octadecenoate (n-C18:1) | cytosol | 3.1.1.5 | BATRMS_RS03140 | -
LPLIPAL1G120: Lysophospholipase L1 (2-acylglycerophosphoglycerol, n-C12:0) | 1-Acyl-sn-glycero-3-phosphoglycerol (n-C12:0) + Water => laurate + Glycerophosphoglycerol + proton | cytosol | 3.1.1.5 | BATRMS_RS03140 | -
GPDDA4: Glycerophosphodiester phosphodiesterase (Glycerophosphoglycerol) | Glycerophosphoglycerol + Water => Glycerol 3-phosphate + Glycerol + proton | cytosol | 3.1.4.46 | (BATRMS_RS15530 or WP_003325865.1 or WP_003327908.1 or WP_003327790.1 or BATRMS_RS09030 or BATRMS_RS19585) or BATRMS_RS12225 | -
LPLIPAL1G140: Lysophospholipase L1 (2-acylglycerophosphoglycerol, n-C14:0) | 1-Acyl-sn-glycero-3-phosphoglycerol (n-C14:0) + Water => Glycerophosphoglycerol + proton + tetradecanoate (n-C14:0) | cytosol | 3.1.1.5 | BATRMS_RS03140 | -
LPLIPAL1G141: Lysophospholipase L1 (2-acylglycerophosphoglycerol, n-C14:1) | 1-Acyl-sn-glycero-3-phosphoglycerol (n-C14:1) + Water => Glycerophosphoglycerol + proton + tetradecenoate (n-C14:1) | cytosol | 3.1.1.5 | BATRMS_RS03140 | -
LPLIPAL1G160: Lysophospholipase L1 (2-acylglycerophosphoglycerol, n-C16:0) | 1-Acyl-sn-glycero-3-phosphoglycerol (n-C16:0) + Water => Glycerophosphoglycerol + proton + Hexadecanoate (n-C16:0) | cytosol | 3.1.1.5 | BATRMS_RS03140 | -
LPLIPAL1G161: Lysophospholipase L1 (2-acylglycerophosphoglycerol, n-C16:1) | 1-Acyl-sn-glycero-3-phosphoglycerol (n-C16:1) + Water => Glycerophosphoglycerol + proton + Hexadecenoate (n-C16:1) | cytosol | 3.1.1.5 | BATRMS_RS03140 | -
LPLIPAL1G180: Lysophospholipase L1 (2-acylglycerophosphoglycerol, n-C18:0) | 1-Acyl-sn-glycero-3-phosphoglycerol (n-C18:0) + Water => Glycerophosphoglycerol + proton + octadecanoate (n-C18:0) | cytosol | 3.1.1.5 | BATRMS_RS03140 | -
LPLIPAL1G181: Lysophospholipase L1 (2-acylglycerophosphoglycerol, n-C18:1) | 1-Acyl-sn-glycero-3-phosphoglycerol (n-C18:1) + Water => Glycerophosphoglycerol + proton + octadecenoate (n-C18:1) | cytosol | 3.1.1.5 | BATRMS_RS03140 | -
LPLIPAL2A120: Lysophospholipase L2 (2-acylglycerophosphotidate, n-C12:0) | 2-dodecanoyl-sn-glycerol 3-phosphate + Water => laurate + Glycerol 3-phosphate + 2 proton | cytosol | 3.1.1.5 | BATRMS_RS03140 | -
LPLIPAL2A140: Lysophospholipase L2 (2-acylglycerophosphotidate, n-C14:0) | 2-tetradecanoyl-sn-glycerol 3-phosphate + Water => Glycerol 3-phosphate + 2 proton + tetradecanoate (n-C14:0) | cytosol | 3.1.1.5 | BATRMS_RS03140 | -
LPLIPAL2A141: Lysophospholipase L2 (2-acylglycerophosphotidate, n-C14:1) | 2-tetradec-7-enoyl-sn-glycerol 3-phosphate + Water => Glycerol 3-phosphate + 2 proton + tetradecenoate (n-C14:1) | cytosol | 3.1.1.5 | BATRMS_RS03140 | -
LPLIPAL2A160: Lysophospholipase L2 (2-acylglycerophosphotidate, n-C16:0) | 2-hexadecanoyl-sn-glycerol 3-phosphate + Water => Glycerol 3-phosphate + 2 proton + Hexadecanoate (n-C16:0) | cytosol | 3.1.1.5 | BATRMS_RS03140 | -
LPLIPAL2A161: Lysophospholipase L2 (2-acylglycerophosphotidate, n-C16:1) | 2-hexadec-9-enoyl-sn-glycerol 3-phosphate + Water => Glycerol 3-phosphate + 2 proton + Hexadecenoate (n-C16:1) | cytosol | 3.1.1.5 | BATRMS_RS03140 | -
LPLIPAL2A180: Lysophospholipase L2 (2-acylglycerophosphotidate, n-C18:0) | 2-octadecanoyl-sn-glycerol 3-phosphate + Water => Glycerol 3-phosphate + 2 proton + octadecanoate (n-C18:0) | cytosol | 3.1.1.5 | BATRMS_RS03140 | -
LPLIPAL2A181: Lysophospholipase L2 (2-acylglycerophosphotidate, n-C18:1) | 2-octadec-11-enoyl-sn-glycerol 3-phosphate + Water => Glycerol 3-phosphate + 2 proton + octadecenoate (n-C18:1) | cytosol | 3.1.1.5 | BATRMS_RS03140 | -
LPLIPAL2E120: Lysophospholipase L2 (2-acylglycerophosphoethanolamine, n-C12:0) | 2-Acyl-sn-glycero-3-phosphoethanolamine (n-C12:0) + Water => laurate + sn-Glycero-3-phosphoethanolamine + proton | cytosol | 3.1.1.5 | BATRMS_RS03140 | -
LPLIPAL2E140: Lysophospholipase L2 (2-acylglycerophosphoethanolamine, n-C14:0) | 2-Acyl-sn-glycero-3-phosphoethanolamine (n-C14:0) + Water => sn-Glycero-3-phosphoethanolamine + proton + tetradecanoate (n-C14:0) | cytosol | 3.1.1.5 | BATRMS_RS03140 | -
LPLIPAL2E141: Lysophospholipase L2 (2-acylglycerophosphoethanolamine, n-C14:1) | 2-Acyl-sn-glycero-3-phosphoethanolamine (n-C14:1) + Water => sn-Glycero-3-phosphoethanolamine + proton + tetradecenoate (n-C14:1) | cytosol | 3.1.1.5 | BATRMS_RS03140 | -
LPLIPAL2E160: Lysophospholipase L2 (2-acylglycerophosphoethanolamine, n-C16:0) | 2-Acyl-sn-glycero-3-phosphoethanolamine (n-C16:0) + Water => sn-Glycero-3-phosphoethanolamine + proton + Hexadecanoate (n-C16:0) | cytosol | 3.1.1.5 | BATRMS_RS03140 | -
LPLIPAL2E161: Lysophospholipase L2 (2-acylglycerophosphoethanolamine, n-C16:1) | 2-Acyl-sn-glycero-3-phosphoethanolamine (n-C16:1) + Water => sn-Glycero-3-phosphoethanolamine + proton + Hexadecenoate (n-C16:1) | cytosol | 3.1.1.5 | BATRMS_RS03140 | -
LPLIPAL2E180: Lysophospholipase L2 (2-acylglycerophosphoethanolamine, n-C18:0) | 2-Acyl-sn-glycero-3-phosphoethanolamine (n-C18:0) + Water => sn-Glycero-3-phosphoethanolamine + proton + octadecanoate (n-C18:0) | cytosol | 3.1.1.5 | BATRMS_RS03140 | -
LPLIPAL2E181: Lysophospholipase L2 (2-acylglycerophosphoethanolamine, n-C18:1) | 2-Acyl-sn-glycero-3-phosphoethanolamine (n-C18:1) + Water => sn-Glycero-3-phosphoethanolamine + proton + octadecenoate (n-C18:1) | cytosol | 3.1.1.5 | BATRMS_RS03140 | -
LPLIPAL2G120: Lysophospholipase L2 (2-acylglycerophosphoglycerol, n-C12:0) | 2-Acyl-sn-glycero-3-phosphoglycerol (n-C12:0) + Water => laurate + Glycerophosphoglycerol + proton | cytosol | 3.1.1.5 | BATRMS_RS03140 | -
LPLIPAL2G140: Lysophospholipase L2 (2-acylglycerophosphoglycerol, n-C14:0) | 2-Acyl-sn-glycero-3-phosphoglycerol (n-C14:0) + Water => Glycerophosphoglycerol + proton + tetradecanoate (n-C14:0) | cytosol | 3.1.1.5 | BATRMS_RS03140 | -
LPLIPAL2G141: Lysophospholipase L2 (2-acylglycerophosphoglycerol, n-C14:1) | 2-Acyl-sn-glycero-3-phosphoglycerol (n-C14:1) + Water => Glycerophosphoglycerol + proton + tetradecenoate (n-C14:1) | cytosol | 3.1.1.5 | BATRMS_RS03140 | -
LPLIPAL2G160: Lysophospholipase L2 (2-acylglycerophosphoglycerol, n-C16:0) | 2-Acyl-sn-glycero-3-phosphoglycerol (n-C16:0) + Water => Glycerophosphoglycerol + proton + Hexadecanoate (n-C16:0) | cytosol | 3.1.1.5 | BATRMS_RS03140 | -
LPLIPAL2G161: Lysophospholipase L2 (2-acylglycerophosphoglycerol, n-C16:1) | 2-Acyl-sn-glycero-3-phosphoglycerol (n-C16:1) + Water => Glycerophosphoglycerol + proton + Hexadecenoate (n-C16:1) | cytosol | 3.1.1.5 | BATRMS_RS03140 | -
LPLIPAL2G180: Lysophospholipase L2 (2-acylglycerophosphoglycerol, n-C18:0) | 2-Acyl-sn-glycero-3-phosphoglycerol (n-C18:0) + Water => Glycerophosphoglycerol + proton + octadecanoate (n-C18:0) | cytosol | 3.1.1.5 | BATRMS_RS03140 | -
LPLIPAL2G181: Lysophospholipase L2 (2-acylglycerophosphoglycerol, n-C18:1) | 2-Acyl-sn-glycero-3-phosphoglycerol (n-C18:1) + Water => Glycerophosphoglycerol + proton + octadecenoate (n-C18:1) | cytosol | 3.1.1.5 | BATRMS_RS03140 | -
MEAPCT: CTP:N-methylethanolamine-phosphate cytidylyltransferase | N-methylethanolaminium phosphate(1-) + CTP + proton <=> CDP-N-methylethanolamine + Diphosphate | cytosol | - | BATRMS_RS18270 or WP_003328313.1 | -
PETHCT: Phosphoethanolamine Cytidyltransferase | CTP + O-phosphonatoethanaminium(1-) + proton => CDP-ethanolamine(1-) + Diphosphate | cytosol | 2.7.7.14 | BATRMS_RS16255 | -
AGLPET: Alkyl Acylglycerol Phosphoethanolamine Transferase | 1-alkyl 2-acylglycerol + CDP-ethanolamine(1-) + proton => 1-alkyl 2-acylglycerol 3-phosphoethanolamine + CMP + Water | cytosol | - | BATRMS_RS06240 or WP_003329057.1 | -